One subsystem of KBase model GCF_000757825.1, a genome-scale metabolic model of Cedecea neteri: 4 reactions and 3 genes.
The model file names no subsystems; reactions are grouped by the subsystem or pathway that their identifiers have in BiGG, VMH, KEGG or MetaCyc, so a group may be only a fragment of its pathway.

reaction | equation | compartment | EC | gene rule | PMID
L-lysine carboxy-lyase (cadaverine-forming) | L-Lysine + H+ → CO2 + Cadaverine | cytosol | 4.1.1.18 | JT31_RS08150 | -
6-Amino-2-oxohexanoate cyclation | 2-Oxo-6-aminocaproate → H2O + H+ + delta1-Piperideine-2-carboxylate | cytosol | - | - | -
L-Lysine 2,3-aminomutase | L-Lysine ⇌ L-beta-Lysine | cytosol | 5.4.3.2 | JT31_RS10255 | -
Butanoyl-CoA:(acceptor) 2,3-oxidoreductase | NADH + H+ + Crotonyl-CoA → NAD + Butyryl-CoA | cytosol | 1.3.1.44, 1.3.8.1 | JT31_RS07920 | -

Genes: JT31_RS08150, JT31_RS10255, JT31_RS07920

Subsystem: Lysine degradation